(4Z,7Z,10Z,13Z,16Z)-docosapentaenoate biosynthesis (6-desaturase) in Brevundimonas naejangsanensis
Subsystem of Brevundimonas-naejangsanensis (paromita98/RECONSTRUCTION-OF-GENOME-SCALE-METABOLIC-MODEL), a genome-scale metabolic model of Brevundimonas naejangsanensis. It holds 46 reactions and 5 genes.

1. Succinyl-CoA:acetyl-CoA C-acyltransferase, EC 2.3.1.9, 2.3.1.16
   CoA + 3-Oxoadipyl-CoA -> Acetyl-CoA + Succinyl-CoA  (cytosol)
   Genes: NZ_CP032707_1_1318063_1319265 or NZ_CP032707_1_649730_648540

2. acetyl-CoA:propanoyl-CoA 2-C-acetyltransferase, EC 2.3.1.9, 2.3.1.16
   Acetyl-CoA + Propionyl-CoA <-> CoA + 2-Methylacetoacetyl-CoA  (cytosol)
   Genes: NZ_CP032707_1_1318063_1319265 or NZ_CP032707_1_649730_648540

3. butanoyl-CoA:acetyl-CoA C-butanoyltransferase, EC 2.3.1.9, 2.3.1.16
   Acetyl-CoA + Butyryl-CoA <-> CoA + 3-Oxohexanoyl-CoA  (cytosol)
   Genes: NZ_CP032707_1_1318063_1319265 or NZ_CP032707_1_649730_648540

4. Octanoyl-CoA:acetyl-CoA C-acyltransferase, EC 2.3.1.9, 2.3.1.16
   Acetyl-CoA + Octanoyl-CoA <-> CoA + 3-Oxodecanoyl-CoA  (cytosol)
   Genes: NZ_CP032707_1_1318063_1319265 or NZ_CP032707_1_649730_648540

5. myristoyl-CoA:acetylCoA C-myristoyltransferase, EC 2.3.1.9, 2.3.1.16
   Acetyl-CoA + Myristoyl-CoA <-> CoA + 3-Oxopalmitoyl-CoA  (cytosol)
   Genes: NZ_CP032707_1_1318063_1319265 or NZ_CP032707_1_649730_648540

6. Decanoyl-CoA:acetyl-CoA C-acyltransferase, EC 2.3.1.9, 2.3.1.16
   Acetyl-CoA + Decanoyl-CoA <-> CoA + 3-Oxododecanoyl-CoA  (cytosol)
   Genes: NZ_CP032707_1_1318063_1319265 or NZ_CP032707_1_649730_648540

7. Hexanoyl-CoA:acetyl-CoA C-acyltransferase, EC 2.3.1.9, 2.3.1.16
   Acetyl-CoA + Hexanoyl-CoA <-> CoA + 3-Oxooctanoyl-CoA  (cytosol)
   Genes: NZ_CP032707_1_1318063_1319265 or NZ_CP032707_1_649730_648540

8. rxn03796, EC 2.3.1.9, 2.3.1.16
   CoA + Benzoyl acetyl-CoA <-> H+ + Acetyl-CoA + Benzoyl-CoA  (cytosol)
   Genes: NZ_CP032707_1_1318063_1319265 or NZ_CP032707_1_649730_648540

9. Acyl-CoA:acetyl-CoA C-acyltransferase, EC 2.3.1.9, 2.3.1.16
   Acetyl-CoA + Acyl-CoA <-> CoA + 3-Oxoacyl-CoA  (cytosol)
   Genes: NZ_CP032707_1_1318063_1319265 or NZ_CP032707_1_649730_648540

10. Lauroyl-CoA:acetyl-CoA C-acyltransferase, EC 2.3.1.9, 2.3.1.16
   Acetyl-CoA + Lauroyl-CoA <-> CoA + 3-Oxotetradecanoyl-CoA  (cytosol)
   Genes: NZ_CP032707_1_1318063_1319265 or NZ_CP032707_1_649730_648540

11. rxn07681, EC 2.3.1.9, 2.3.1.16
   Acetyl-CoA + OPC6-CoA <-> CoA + 3-Oxo-OPC8-CoA  (cytosol)
   Genes: NZ_CP032707_1_1318063_1319265 or NZ_CP032707_1_649730_648540

12. rxn07685, EC 2.3.1.9, 2.3.1.16
   Acetyl-CoA + OPC4-CoA <-> CoA + 3-Oxo-OPC6-CoA  (cytosol)
   Genes: NZ_CP032707_1_1318063_1319265 or NZ_CP032707_1_649730_648540

13. rxn07689, EC 2.3.1.9, 2.3.1.16
   Acetyl-CoA + (+)-7-Isojasmonic acid CoA <-> CoA + 3-Oxo-OPC4-CoA  (cytosol)
   Genes: NZ_CP032707_1_1318063_1319265 or NZ_CP032707_1_649730_648540

14. rxn07727, EC 2.3.1.9, 2.3.1.16
   Acetyl-CoA + (4Z,7Z,10Z,13Z,16Z,19Z)-Docosahexaenoyl-CoA <-> CoA + (6Z,9Z,12Z,15Z,18Z,21Z)-3-Oxotetracosahexa-6,9,12,15,18,21-enoyl-CoA  (cytosol)
   Genes: NZ_CP032707_1_1318063_1319265 or NZ_CP032707_1_649730_648540

15. rxn07743, EC 2.3.1.9, 2.3.1.16
   Acetyl-CoA + (4Z,7Z,10Z,13Z,16Z)-Docosapentaenoyl-CoA <-> CoA + (6Z,9Z,12Z,15Z,18Z)-3-Oxotetracosapenta-6,9,12,15,18-enoyl-CoA  (cytosol)
   Genes: NZ_CP032707_1_1318063_1319265 or NZ_CP032707_1_649730_648540

16. 7-methyl-3-oxo-6-octenoyl-CoA:acetyl-CoA C-acyltransferase, EC 2.3.1.9, 2.3.1.16
   CoA + 7-Methyl-3-oxo-6-octenoyl-CoA <-> Acetyl-CoA + 5-Methylhex-4-enoyl-CoA  (cytosol)
   Genes: NZ_CP032707_1_1318063_1319265 or NZ_CP032707_1_649730_648540

17. 3-methylcrotonyl-CoA:acetyl-CoA C-acyltransferase, EC 2.3.1.9, 2.3.1.16
   CoA + 5-Methyl-3-oxo-4-hexenoyl-CoA <-> H+ + Acetyl-CoA + Dimethylacryloyl-CoA  (cytosol)
   Genes: NZ_CP032707_1_1318063_1319265 or NZ_CP032707_1_649730_648540

18. 3-Hydroxyisopentyl-CoA hydro-lyase, EC 4.2.1.17
   3-Hydroxyisovaleryl-CoA <-> H2O + H+ + Dimethylacryloyl-CoA  (cytosol)
   Genes: NZ_CP032707_1_191874_189739 or NZ_CP032707_1_851666_853837

19. 3-Hydroxypropionyl-CoA hydro-lyase, EC 4.2.1.17
   3-Hydroxypropanoyl-CoA <-> H2O + Acrylyl-CoA  (cytosol)
   Genes: NZ_CP032707_1_191874_189739 or NZ_CP032707_1_851666_853837

20. (S)-3-Hydroxydodecanoyl-CoA hydro-lyase, EC 4.2.1.17
   (S)-3-Hydroxydodecanoyl-CoA <-> H2O + (2E)-Dodecenoyl-CoA  (cytosol)
   Genes: NZ_CP032707_1_191874_189739 or NZ_CP032707_1_851666_853837

21. (2S,3S)-3-Hydroxy-2-methylbutanoyl-CoA hydro-liase, EC 4.2.1.17
   2-methyl-3-hydroxy-butyryl-CoA <-> H2O + Tiglyl-CoA  (cytosol)
   Genes: NZ_CP032707_1_191874_189739 or NZ_CP032707_1_851666_853837

22. Enoyl-CoA-hydratase-1, EC 4.2.1.17
   H2O + H+ + Tiglyl-CoA <-> 3-Hydroxy-2-methyl-butyryl-CoA  (cytosol)
   Genes: NZ_CP032707_1_191874_189739 or NZ_CP032707_1_851666_853837

23. (S)-3-Hydroxyisobutyryl-CoA hydro-lyase, EC 4.2.1.17
   H2O + Methacrylyl-CoA <-> (S)-3-Hydroxyisobutyryl-CoA  (cytosol)
   Genes: NZ_CP032707_1_191874_189739 or NZ_CP032707_1_851666_853837

24. (S)-3-Hydroxyhexadecanoyl-CoA hydro-lyase, EC 4.2.1.17
   (S)-3-Hydroxyhexadecanoyl-CoA <-> H2O + (2E)-Hexadecenoyl-CoA  (cytosol)
   Genes: NZ_CP032707_1_191874_189739 or NZ_CP032707_1_851666_853837

25. (S)-3-Hydroxytetradecanoyl-CoA hydro-lyase, EC 4.2.1.17
   (S)-3-Hydroxytetradecanoyl-CoA <-> H2O + (2E)-Tetradecenoyl-CoA  (cytosol)
   Genes: NZ_CP032707_1_191874_189739 or NZ_CP032707_1_851666_853837

26. (S)-Hydroxydecanoyl-CoA hydro-lyase, EC 4.2.1.17
   (S)-Hydroxydecanoyl-CoA <-> H2O + (2E)-Decenoyl-CoA  (cytosol)
   Genes: NZ_CP032707_1_191874_189739 or NZ_CP032707_1_851666_853837

27. (S)-Hydroxyoctanoyl-CoA hydro-lyase, EC 4.2.1.17
   (S)-Hydroxyoctanoyl-CoA <-> H2O + (2E)-Octenoyl-CoA  (cytosol)
   Genes: NZ_CP032707_1_191874_189739 or NZ_CP032707_1_851666_853837

28. (S)-Hydroxyhexanoyl-CoA hydro-lyase, EC 4.2.1.17
   (S)-Hydroxyhexanoyl-CoA <-> H2O + (2E)-Hexenoyl-CoA  (cytosol)
   Genes: NZ_CP032707_1_191874_189739 or NZ_CP032707_1_851666_853837

29. acetyl-CoA C-acyltransferase, putative / 3-ketoacyl-CoA thiolase, putative, EC 2.3.1.9, 2.3.1.16
   CoA + 3alpha,7alpha-Dihydroxy-5beta-24-oxocholestanoyl-CoA -> Propionyl-CoA + Chenodeoxyglycocholoyl-CoA  (cytosol)
   Genes: NZ_CP032707_1_1318063_1319265 or NZ_CP032707_1_649730_648540

30. cis-2-Methyl-5-isopropylhexa-2,5-dienoyl-CoA hydro-lyase, EC 4.2.1.17
   H2O + cis-2-Methyl-5-isopropylhexa-2,5-dienoyl-CoA <-> 3-Hydroxy-2,6-dimethyl-5-methylene-heptanoyl-CoA  (cytosol)
   Genes: NZ_CP032707_1_191874_189739 or NZ_CP032707_1_851666_853837

31. trans-2-Methyl-5-isopropylhexa-2,5-dienoyl-CoA hydro-lyase, EC 4.2.1.17
   H2O + trans-2-Methyl-5-isopropylhexa-2,5-dienoyl-CoA <-> 3-Hydroxy-2,6-dimethyl-5-methylene-heptanoyl-CoA  (cytosol)
   Genes: NZ_CP032707_1_191874_189739 or NZ_CP032707_1_851666_853837

32. (3S)-3-hydroxyacyl-CoA hydro-lyase, EC 4.2.1.17
   H2O + 5-Carboxy-2-pentenoyl-CoA <-> H+ + (3S)-3-Hydroxyadipyl-CoA  (cytosol)
   Genes: NZ_CP032707_1_191874_189739 or NZ_CP032707_1_851666_853837

33. (3S)-3-Hydroxyacyl-CoA hydro-lyase, EC 4.2.1.17
   (S)-3-Hydroxyacyl-CoA <-> H2O + trans-2-Enoyl-CoA  (cytosol)
   Genes: NZ_CP032707_1_191874_189739 or NZ_CP032707_1_851666_853837

34. (3R)-3-Hydroxyacyl-CoA hydro-lyase, EC 4.2.1.17
   (R)-3-Hydroxyacyl-CoA <-> H2O + cis-2,3-Dehydroacyl-CoA  (cytosol)
   Genes: NZ_CP032707_1_191874_189739 or NZ_CP032707_1_851666_853837

35. rxn07679, EC 4.2.1.17
   3-Hydroxy-OPC8-CoA <-> H2O + trans-2-Enoyl-OPC8-CoA  (cytosol)
   Genes: NZ_CP032707_1_191874_189739 or NZ_CP032707_1_851666_853837

36. rxn07683, EC 4.2.1.17
   3-Hydroxy-OPC6-CoA <-> H2O + trans-2-Enoyl-OPC6-CoA  (cytosol)
   Genes: NZ_CP032707_1_191874_189739 or NZ_CP032707_1_851666_853837

37. rxn07687, EC 4.2.1.17
   3-Hydroxy-OPC4-CoA <-> H2O + trans-2-Enoyl-OPC4-CoA  (cytosol)
   Genes: NZ_CP032707_1_191874_189739 or NZ_CP032707_1_851666_853837

38. 3-hydroxy-5-methylhex-4-enoyl-CoA hydro-lyase, EC 4.2.1.17
   H2O + (2E)-5-Methylhexa-2,4-dienoyl-CoA <-> 3-Hydroxy-5-methylhex-4-enoyl-CoA  (cytosol)
   Genes: NZ_CP032707_1_191874_189739 or NZ_CP032707_1_851666_853837

39. 3-hydroxyacyl-CoA dehydratase (3-hydroxyoctadecanoyl-CoA), EC 4.2.1.17
   (S)-3-Hydroxyoctadecanoyl-CoA <-> H2O + (2E)-Octadecenoyl-CoA  (cytosol)
   Genes: NZ_CP032707_1_191874_189739 or NZ_CP032707_1_851666_853837

40. 3-ketoacyl-CoA thiolase, EC 2.3.1.9, 2.3.1.16
   CoA + 3-Oxostearoyl-CoA -> H+ + Acetyl-CoA + Palmitoyl-CoA  (cytosol)
   Genes: NZ_CP032707_1_1318063_1319265 or NZ_CP032707_1_649730_648540

41. acyl-CoA oxidase (hexadecanoyl-CoA), peroxisomal, EC 1.3.3.6
   O2 + Palmitoyl-CoA -> H2O2 + (2E)-Hexadecenoyl-CoA  (cytosol)
   Genes: NZ_CP032707_1_987078_985828

42. acyl-CoA oxidase (octadecanoyl-CoA), peroxisomal, EC 1.3.3.6
   H+ + O2 + strcoa -> H2O2 + (2E)-Octadecenoyl-CoA  (cytosol)
   Genes: NZ_CP032707_1_987078_985828

43. acyl-CoA oxidase, EC 1.3.3.6
   O2 + Myristoyl-CoA -> H2O2 + (2E)-Tetradecenoyl-CoA  (cytosol)
   Genes: NZ_CP032707_1_987078_985828

44. acyl-CoA oxidase (dodecanoyl-CoA), peroxisomal, EC 1.3.3.6
   O2 + Lauroyl-CoA -> H2O2 + (2E)-Dodecenoyl-CoA  (cytosol)
   Genes: NZ_CP032707_1_987078_985828

45. acyl-CoA oxidase (decanoyl-CoA), peroxisomal, EC 1.3.3.6
   O2 + Decanoyl-CoA -> H2O2 + (2E)-Decenoyl-CoA  (cytosol)
   Genes: NZ_CP032707_1_987078_985828

46. Enoyl-CoA hydratase, EC 4.2.1.17
   H2O + H+ + Methacrylyl-CoA <-> 3-Hydroxyisobutyryl-CoA  (cytosol)
   Genes: NZ_CP032707_1_191874_189739 or NZ_CP032707_1_851666_853837